Phospholipid Biosynthesis CL(14:0/15:0cycw5/14:0/17:0cycw7) (SMP0647193)

Organism: Escherichia coli (strain SE11)
Category: Metabolite Pathway / Metabolic
Propagated by homology from SMP0001045

Reactions among these elements
1. acyl-[acp]  + Glycerol 3-phosphate => a holo-[acyl-carrier protein] + LysoPA(14:0/0:0); catalysed by glycerol-3-phosphate acyltransferase
2. PG(14:0/17:0cycw7) + PE(14:0/15:0cycw5) => Ethanolamine + CL(14:0/15:0cycw5/14:0/17:0cycw7); catalysed by cardiolipin synthase c
3. Tetradecanoyl-CoA  + Glycerol 3-phosphate => Coenzyme A + LysoPA(14:0/0:0); catalysed by Glycerol-3-phosphate acyltransferase, glycerol-3-phosphate acyltransferase

Proteins
Phosphoglucosamine mutase; 1-acyl-sn-glycerol-3-phosphate acyltransferase; Glycerol-3-phosphate acyltransferase; Phosphatidate cytidylyltransferase; Cardiolipin synthase C; ABC transporter; CDP-diacylglycerol--glycerol-3-phosphate 3-phosphatidyltransferase; Phosphatidylglycerophosphatase A; Cardiolipin synthase B; Cardiolipin synthase A; Pyruvate dehydrogenase

Genes in the diagram
glmM, ECSE_3301, plsB, ECSE_1492, clsC, ECSE_2715, pgsA, ECSE_0899, ECSE_0440, clsB, clsA

Metabolites
9,10-Methylenetetradecanoyl-CoA; ABC Transporter; acyl-[acp] ; a holo-[acyl-carrier protein]; Carbon dioxide; CDP-DG(14:0/15:0cycw5); CDP-DG(14:0/17:0cycw7); CL(14:0/15:0cycw5/14:0/17:0cycw7); Coenzyme A; Cytidine monophosphate; Cytidine triphosphate; Dihydroxyacetone phosphate; diphosphate; Ethanolamine; Glycerol; Glycerol 3-phosphate; Hydrogen Ion; L-Serine; LysoPA(14:0/0:0); NADP; NADPH; PA(14:0/15:0cycw5); PE(14:0/15:0cycw5); PG(14:0/15:0cycw5); PG(14:0/17:0cycw7); PGP(14:0/17:0cycw7); Phosphate; PS(14:0/15:0cycw5); Pyrophosphate; Tetradecanoyl-CoA ; Water

Summary
Phospholipids are membrane components in E. coli. The major phospholipids of E. coli are phosphatidylethanolamine, phosphatidylglycerol, and cardiolipin. All phospholipids contain sn-glycerol-3-phosphate esterified with fatty acids at the sn-1 and sn-2 positions. The reaction starts from a glycerone phosphate (dihydroxyacetone phosphate) produced in glycolysis. The glycerone phosphate is transformed into an sn-glycerol 3-phosphate (glycerol 3 phosphate) by NADPH-driven glycerol-3-phosphate dehydrogenase. sn-Glycerol 3-phosphate is transformed to a 1-acyl-sn-glycerol 3-phosphate (lysophosphatidic acid). This can be achieved by an sn-glycerol-3-phosphate acyltransferase that interacts either with a long-chain acyl-CoA or with an acyl-[acp]. The 1-acyl-sn-glycerol 3-phosphate is transformed into a 1,2-diacyl-sn-glycerol 3-phosphate (phosphatidic acid) through a 1-acylglycerol-3-phosphate O-acyltransferase. This compound is then converted into a CPD-diacylglycerol through a CTP phosphatidate cytididyltransferase. CPD-diacylglycerol can be transformed either into an L-1-phosphatidylserine or an L-1-phosphatidylglycerol-phosphate through a phosphatidylserine synthase or a phosphatidylglycerophosphate synthase, respectively. The L-1-phosphatidylserine transforms into L-1-phosphatidylethanolamine through a phosphatidylserine decarboxylase. On the other hand, L-1-phosphatidylglycerol-phosphate gets transformed into an L-1-phosphatidyl-glycerol through a phosphatidylglycerophosphatase. These 2 products combine to produce a cardiolipin and an ethanolamine. The L-1 phosphatidyl-glycerol can also interact with cardiolipin synthase resulting in a glycerol and a cardiolipin.